Valine  Leucine  and Isoleucine Metabolism in Escherichia coli str. K-12 substr. MG1655
Subsystem of Ec_iJR904 (JFYamagishi/yamagishi-hatakeyama-2023), a genome-scale metabolic model of Escherichia coli str. K-12 substr. MG1655. It holds 15 reactions and 18 genes.

- H + 2 Pyruvate → S 2 Acetolactate + CO2 in the cytosol. acetolactate synthase (EC 4.1.3.18), encoded by (ilvN [b3670] and ilvB [b3671]) or (ilvG [b3767] and ilvG [b3768] and ilvM [b3769]) or (ilvI [b0077] and ilvH [b0078]).
- S 2 Acetolactate + H + Nicotinamide adenine dinucleotide phosphate reduced → R 2 3 Dihydroxy 3 methylbutanoate + NADP+ in the cytosol. acetohydroxy acid isomeroreductase (EC 1.1.1.86), encoded by ilvC [b3774].
- R 2 3 Dihydroxy 3 methylbutanoate → 3 Methyl 2 oxobutanoate + H2O in the cytosol. dihydroxy acid dehydratase 2 3 dihydroxy 3 methylbutanoate (EC 4.2.1.9), encoded by ilvD [b3771].
- 3 Methyl 2 oxobutanoate + Acetyl CoA + H2O → 3 Carboxy 3 hydroxy 4 methylpentanoate + CoA + H in the cytosol. 2 isopropylmalate synthase (EC 4.1.3.12), encoded by leuA [b0074].
- 2 Isopropylmaleate + H2O ⇌ 3 Carboxy 3 hydroxy 4 methylpentanoate in the cytosol. 2 isopropylmalate hydratase (EC 4.2.1.33), encoded by leuD [b0071] and leuC [b0072].
- 2 Oxoglutarate + L Valine ⇌ 3 Methyl 2 oxobutanoate + L Glutamate in the cytosol. valine transaminase (EC 2.6.1.42), encoded by ilvE [b3770].
- 2 Oxoglutarate + L Isoleucine ⇌ S 3 Methyl 2 oxopentanoate + L Glutamate in the cytosol. isoleucine transaminase (EC 2.6.1.42), encoded by ilvE [b3770].
- 4 Methyl 2 oxopentanoate + L Glutamate → 2 Oxoglutarate + L Leucine in the cytosol. leucine transaminase irreversible (EC 2.6.1.42), encoded by ilvE [b3770] or tyrB [b4054].
- 3 Carboxy 2 hydroxy 4 methylpentanoate + NAD+ → 3 Carboxy 4 methyl 2 oxopentanoate + H + Nicotinamide adenine dinucleotide reduced in the cytosol. 3 isopropylmalate dehydrogenase (EC 1.1.1.85), encoded by leuB [b0073].
- 3 Carboxy 4 methyl 2 oxopentanoate + H → 4 Methyl 2 oxopentanoate + CO2 in the cytosol. 2 Oxo 4 methyl 3 carboxypentanoate decarboxylation (EC 1.1.1.85), encoded by leuB [b0073].
- 3 Carboxy 2 hydroxy 4 methylpentanoate ⇌ 2 Isopropylmaleate + H2O in the cytosol. 3 isopropylmalate dehydratase (EC 4.2.1.33), encoded by leuD [b0071] and leuC [b0072].
- L Threonine → 2 Oxobutanoate + Ammonium in the cytosol. L threonine deaminase (EC 4.3.1.19), encoded by tdcB [b3117] or sdaA [b1814] or sdaB [b2797] or ilvA [b3772].
- 2 Oxobutanoate + H + Pyruvate → S 2 Aceto 2 hydroxybutanoate + CO2 in the cytosol. 2 aceto 2 hydroxybutanoate synthase (EC 2.2.1.6), encoded by (ilvN [b3670] and ilvB [b3671]) or (ilvG [b3767] and ilvG [b3768] and ilvM [b3769]) or (ilvI [b0077] and ilvH [b0078]).
- S 2 Aceto 2 hydroxybutanoate + H + Nicotinamide adenine dinucleotide phosphate reduced → R 2 3 Dihydroxy 3 methylpentanoate + NADP+ in the cytosol. ketol acid reductoisomerase 2 Aceto 2 hydroxybutanoate (EC 1.1.1.86), encoded by ilvC [b3774].
- R 2 3 Dihydroxy 3 methylpentanoate → S 3 Methyl 2 oxopentanoate + H2O in the cytosol. Dihydroxy acid dehydratase 2 3 dihydroxy 3 methylpentanoate (EC 4.2.1.9), encoded by ilvD [b3771].

Genes: ilvN, ilvB, ilvG, ilvM, ilvI, ilvH, ilvD, ilvE, leuB, leuD, leuC, leuA, ilvC, tyrB, tdcB, sdaA, sdaB, ilvA